E. coli iJR904 (bioasp/meneco-pp): Glutamate metabolism
Organism: an organism or community that the file does not name
5 reactions.
The model file names no subsystems; reactions are grouped by the subsystem or pathway that their identifiers have in BiGG, VMH, KEGG or MetaCyc, so a group may be only a fragment of its pathway.

1. Glutamine synthetase (GLNS), EC 6.3.1.2
   ATP C10H12N5O13P3 + glu-L + Ammonium -> ADP C10H12N5O10P2 + H+ + Phosphate + gln-L  (cytosol)

2. Glutaminase (GLUN), EC 1.4.1.13, 1.4.7.1, 3.5.1.2
   gln-L + H2O -> glu-L + Ammonium  (cytosol)

3. Glutamate Decarboxylase (GLUDC), EC 4.1.1.15
   glu-L + H+ -> CO2 + 4-Aminobutanoate  (cytosol)

4. Glutamate dehydrogenase (NADP) (GLUDy), EC 1.4.1.13, 1.4.1.3, 1.4.1.4
   glu-L + H2O + NADP+ <-> H+ + 2-Oxoglutarate + NADPH + Ammonium  (cytosol)

5. Glutamate synthase (NADPH) (GLUSy), EC 1.4.1.13
   2-Oxoglutarate + gln-L + H+ + NADPH -> NADP+ + 2 glu-L  (cytosol)